A KEGG organism pathway
Organism: Cytobacillus firmus (Prokaryotes > Bacteria > Bacilli > Cytobacillus)
Derived from the reference map by orthology, which does not show that the pathway is active here.

[Reaction sequence 1 (genes listed for only part of it)]
1. Nitrate => Nitrite. Nitrite + Acceptor + H2O <=> Nitrate + Reduced acceptor (R00798, EC 1.7.99.-). Catalysed by nitrate reductase / nitrite oxidoreductase, alpha subunit: NAF01_15505; nitrate reductase / nitrite oxidoreductase, beta subunit: narH (NAF01_15500); assimilatory nitrate reductase catalytic subunit: NAF01_16195; nitrate reductase gamma subunit: narI (NAF01_15490).
2. Nitrite => Nitric oxide. Nitric oxide + H2O + Ferricytochrome c <=> Nitrite + Ferrocytochrome c + H+ (R00783, EC 1.7.2.1). Catalysed by nitrite reductase (NO-forming): NAF01_12180. Alternatively: Nitric oxide + H2O + Oxidized azurin <=> Nitrite + Reduced azurin + H+ (R00785, EC 1.7.2.1). Catalysed by nitrite reductase (NO-forming): NAF01_12180.
3. Nitric oxide => Nitrous oxide. Reaction R00294. No gene is listed for this step.
4. Nitrous oxide => Nitrogen. Reaction R02804. No gene is listed for this step.

[Further reactions]
Nitrate => Nitrite. Nitrate + Hydroquinone <=> Nitrite + Quinone + H2O (R09497, EC 1.7.5.1). Catalysed by nitrate reductase / nitrite oxidoreductase, alpha subunit: NAF01_15505; nitrate reductase / nitrite oxidoreductase, beta subunit: narH; nitrate reductase gamma subunit: narI.

This pathway is Nitrogen cycle - Cytobacillus firmus.
KEGG pathway cfir01310
Class: Pathway map
